Peptidoglycan biosynthesis in Lactobacillus acidophilus
Subsystem of Lactobacillus acidophilus strain VKMV-2020D (Tjmoutinho/Lactobacillus), a genome-scale metabolic model of Lactobacillus acidophilus. It holds 3 reactions.
The model file names no subsystems; reactions are grouped by the subsystem or pathway that their identifiers have in BiGG, VMH, KEGG or MetaCyc, so a group may be only a fragment of its pathway.

1. Undecaprenyl-diphosphate phosphohydrolase (rxn03901_c), EC 3.6.1.27
   H2O + Bactoprenyl diphosphate -> Phosphate + 2 H+ + Undecaprenylphosphate  (cytosol)

2. UDP-N-acetylmuramoyl-L-alanyl-gamma-D-glutamyl-meso-2,6-diaminopimeloyl-D-alanyl-D-alanine:undecaprenyl-phosphate phospho-N-acetylmuramoyl-pentapeptide-transferase (rxn03904_c), EC 2.7.8.13
   Undecaprenylphosphate + UDP-N-acetylmuramoyl-L-alanyl-D-glutamyl-6-carboxy-L-lysyl-D-alanyl- D-alanine -> UMP + Undecaprenyl-diphospho-N-acetylmuramoyl-L-alanyl-D-glutamyl-meso-2-6-diaminopimeloyl-D-alanyl-D-alanine  (cytosol)

3. UDP-N-acetyl-D-glucosamine:undecaprenyl-diphospho-N-acetylmuramoyl-L-alanyl-gamma-D-glutamyl-meso-2,6-diaminopimeloyl-D-alanyl-D-alanine 4-beta-N-acetylglucosaminlytransferase (rxn03408_c), EC 2.4.1.227
   UDP-N-acetylglucosamine + Undecaprenyl-diphospho-N-acetylmuramoyl-L-alanyl-D-glutamyl-meso-2-6-diaminopimeloyl-D-alanyl-D-alanine -> UDP + Undecaprenyl-diphospho-N-acetylmuramoyl--N-acetylglucosamine-L-ala-D-glu-meso-2-6-diaminopimeloyl-D-ala-D-ala  (cytosol)